gallate degradation III (anaerobic) in an organism or community that the file does not name
Subsystem of GCA_000742135.1 (dienerlab/2026_strain_course), a genome-scale metabolic model of an organism or community that the file does not name. It holds 15 reactions and 16 genes.

reaction | equation | compartment | EC | gene rule | PMID
ATP:propanoate phosphotransferase | ATP + Propionate <-> ADP + Propionyl phosphate | cytosol | 2.7.2.15, 2.7.2.1 | KN046818_1_2659 or KN046818_1_2734 or KN046818_1_3371 or KN046818_1_3812 or KN046818_1_3813 or KN046818_1_3913 | -
lactoyl-CoA:propanoate CoA-transferase | Propionate + Lactoyl-CoA <-> H+ + L-Lactate + Propionyl-CoA | cytosol | 2.8.3.1 | ((KN046818_1_1990 or KN046818_1_2154) and KN046818_1_1991) or KN046818_1_2014 | -
Acetyl-CoA:propanoate CoA-transferase | Acetyl-CoA + Propionate <-> Acetate + Propionyl-CoA | cytosol | 2.8.3.1 | ((KN046818_1_1990 or KN046818_1_2154) and KN046818_1_1991) or KN046818_1_2014 | -
ATP:acetate phosphotransferase | ATP + Acetate <-> ADP + Acetylphosphate | cytosol | 2.7.2.15, 2.7.2.1 | KN046818_1_2659 or KN046818_1_2734 or KN046818_1_3371 or KN046818_1_3812 or KN046818_1_3813 or KN046818_1_3913 | -
acetyl-CoA:phosphate acetyltransferase | Phosphate + Acetyl-CoA <-> CoA + Acetylphosphate | cytosol | 2.3.1.8 | KN046818_1_3381 or KN046818_1_3815 or KN046818_1_3912 | -
Butanoyl-CoA:acetate CoA-transferase | Acetate + Butyryl-CoA <-> Acetyl-CoA + Butyrate | cytosol | 2.8.3.1, 2.8.3.8 | (KN046818_1_1990 or KN046818_1_2154) and KN046818_1_1991 | -
Acetoacetyl-CoA:acetate CoA-transferase | Acetate + Acetoacetyl-CoA <-> Acetyl-CoA + Acetoacetate | cytosol | 2.8.3.1, 2.8.3.8 | - | -
rxn03798 | Acetate + Lactoyl-CoA <-> H+ + L-Lactate + Acetyl-CoA | cytosol | 2.8.3.1 | ((KN046818_1_1990 or KN046818_1_2154) and KN046818_1_1991) or KN046818_1_2014 | -
3-hydroxy-5-oxohexanoyl-CoA:acetate CoA-transferase | H+ + Acetyl-CoA + 3-Hydroxy-5-oxohexanoate <-> Acetate + 3-Hydroxy-5-oxohexanoyl-CoA | cytosol | 2.8.3.1, 2.8.3.8 | (KN046818_1_1990 or KN046818_1_2154) and KN046818_1_1991 | -
Acyl-CoA:acetate CoA-transferase | Acetate + Acyl-CoA -> H+ + Acetyl-CoA + Alkanate | cytosol | 2.8.3.1, 2.8.3.8 | (KN046818_1_1990 or KN046818_1_2154) and KN046818_1_1991 | -
Acetyl-CoA:hexanoate-CoA transferase | Acetyl-CoA + Hexanoate <-> Acetate + Hexanoyl-CoA | cytosol | 2.8.3.1, 2.8.3.8 | (KN046818_1_1990 or KN046818_1_2154) and KN046818_1_1991 | -
(S)-3-Hydroxybutanoyl-CoA hydro-lyase | (S)-3-Hydroxybutyryl-CoA <-> H2O + Crotonyl-CoA | cytosol | 4.2.1.55 | KN046818_1_1918 | -
(3R)-3-Hydroxybutanoyl-CoA hydro-lyase | (R)-3-Hydroxybutanoyl-CoA <-> H2O + Crotonyl-CoA | cytosol | 4.2.1.55 | KN046818_1_1918 | -
rxn03874 | H2O + H+ + Crotonyl-CoA <-> 3-Hydroxybutanoyl-CoA | cytosol | 4.2.1.55 | KN046818_1_1918 | -
Gallate carboxy-lyase | H+ + Gallate -> CO2 + Pyrogallol | cytosol | 4.1.1.59 | KN046818_1_3234 or KN046818_1_3480 | -

Genes: KN046818_1_3381, KN046818_1_3815, KN046818_1_3912, KN046818_1_2659, KN046818_1_2734, KN046818_1_3371, KN046818_1_3812, KN046818_1_3813, KN046818_1_3913, KN046818_1_1990, KN046818_1_2154, KN046818_1_1991, KN046818_1_2014, KN046818_1_1918, KN046818_1_3234, KN046818_1_3480